One subsystem of Generated by homology with MetaCyc database (JunGeng/Microbiota-D3), a genome-scale metabolic model of Streptococcus sp. C150: 3 reactions and 2 genes.

reaction | equation | compartment | EC | gene rule | PMID
citrate synthase | acetyl-CoA + oxaloacetate + H2O → citrate + CoA + H+ | system | 2.3.3.16, 2.3.3.1 | WP_008534297.1 | -
citrate hydro-lyase;citrate dehydratase;citrate hydro-lyase (cis-aconitate-forming);aconitase;aconitate hydratase;Cytoplasmic aconitate hydratase | citrate ⇌ cis-aconitate + H2O | system | - | WP_008534296.1 | -
D-threo-isocitrate hydro-lyase (cis-aconitate-forming);aconitate hydratase;aconitase | cis-aconitate + H2O ⇌ D-threo-isocitrate | system | - | WP_008534296.1 | -

Genes: WP_008534297.1, WP_008534296.1

Subsystem: TCA cycle III (animals)